One subsystem of AGORA2 Escherichia coli P0304777 13, a genome-scale metabolic model of Escherichia coli P0304777 13, version 2.01: 8 reactions and 10 genes.

1. Adenosine phosphosulfate reductase (Menaquinol), EC 1.8.4.8
   Menaquinol 8 + Phosphoadenosine phosphosulfate → 2 proton + Menaquinone 8 + adenosine 3,5-bismonophosphate(4-) + Sulfite  (cytosol)
   Genes: 1116174.3.2964_12.peg

2. sulfite reductase (NADPH2), EC 1.8.1.2
   5 proton + 3 Nicotinamide adenine dinucleotide phosphate - reduced + Sulfite → 3 Water + Hydrogen sulfide + 3 Nicotinamide adenine dinucleotide phosphate  (cytosol)
   Genes: 1116174.3.2965_14.peg or 1116174.3.2966_15.peg

3. Thiosulfate Sulfurtransferase, EC 2.8.1.1
   hydrogen cyanide + thiosulfate(2-) ⇌ proton + Sulfite + thiocyanate  (cytosol)
   Genes: ECP030477713_RS18420

4. Sulfate adenyltransferase, EC 2.7.7.4
   ATP + GTP + Water + sulfate → 5-adenylyl sulfate(2-) + GDP + hydrogenphosphate + Diphosphate  (cytosol)
   Genes: ECP030477713_RS15005 and ECP030477713_RS15010

5. Taurine dioxygenase, EC 1.14.11.17
   2-Oxoglutarate + O2 + Taurine → Aminoacetaldehyde + Carbon dioxide + proton + Sulfite + Succinate  (cytosol)
   Genes: ECP030477713_RS01905

6. FMN-dependent monooxygenase taurine
   Reduced FMN + O2 + Taurine → Aminoacetaldehyde + FMN + Water + proton + Sulfite  (cytosol)
   Genes: ECP030477713_RS05220

7. AMP,sulfite:thioredoxin-disulfide oxidoreductase(adenosine-5-phosphosulfate-forming), EC 1.8.4.10
   Water + Phosphoadenosine phosphosulfate + Reduced thioredoxin → AMP + 2 proton + hydrogenphosphate + Sulfite + Oxidized thioredoxin  (cytosol)
   Genes: ECP030477713_RS15065 and unknown gene

8. Thioredoxin reductase (EC 1.8.1.9)
   proton + Nicotinamide adenine dinucleotide phosphate - reduced + Oxidized thioredoxin ⇌ Nicotinamide adenine dinucleotide phosphate + Reduced thioredoxin  (cytosol)
   Genes: ECP030477713_RS04980

Genes: 1116174.3.2964_12.peg, ECP030477713_RS15065, ECP030477713_RS15005, ECP030477713_RS15010, 1116174.3.2965_14.peg, 1116174.3.2966_15.peg, ECP030477713_RS01905, ECP030477713_RS05220, ECP030477713_RS18420, ECP030477713_RS04980

Subsystem: Sulfur metabolism